1163742.3 (emmamglass/PATHGENN): Fructose and mannose metabolism
Organism: Helicobacter pylori PeCan18
7 reactions and 7 genes.
The model file names no subsystems; reactions are grouped by the subsystem or pathway that their identifiers have in BiGG, VMH, KEGG or MetaCyc, so a group may be only a fragment of its pathway.
The model names genes by KEGG entries, such as hca:HPPC18_00195. These are probably homologs, not this organism's own genes.

1. Mannose-1-Phosphate Guanylyltransferase (rxn33633_c), EC 2.7.7.13
   D-Mannose1-phosphate + GTP -> GDP-mannose + PPi  (cytosol)
   Genes: hca:HPPC18_00195

2. GDP-D-mannose 4,6-dehydratase (rxn38114_c), EC 4.2.1.47
   GDP-mannose -> H2O + GDP-4-dehydro-D-rhamnose  (cytosol)
   Genes: hca:HPPC18_00200

3. GDP-L-fucose synthase (rxn32399_c), EC 1.1.1.271
   GDP-4-dehydro-D-rhamnose + NADPH + H+ <-> GDP-L-fucose + NADP  (cytosol)
   Genes: hca:HPPC18_00205

4. D-Allose-6-Phosphate Aldose-Ketose-Isomerase (rxn08113_c), EC 5.3.1.-
   D-Allose 6-phosphate <-> Allulose 6-phosphate  (cytosol)
   Genes: hca:HPPC18_02755

5. D-Fructose 1-phosphate D-glyceraldehyde-3-phosphate-lyase (rxn38459_c), EC 4.1.2.13
   D-fructose-1-phosphate <-> D-Glyceraldehyde + Glycerone-phosphate  (cytosol)
   Genes: hpj:jhp_0162

6. L-Fuculose-1-Phosphate Lactaldehyde-Lyase (rxn31851_c), EC 4.1.2.17
   L-Fuculose1-phosphate <-> L-Lactaldehyde + Glycerone-phosphate  (cytosol)
   Genes: hca:HPPC18_00585

7. D-Mannose 6-phosphate 1,6-phosphomutase (rxn32754_c), EC 5.4.2.8
   D-Mannose1-phosphate <-> D-mannose-6-phosphate  (cytosol)
   Genes: hca:HPPC18_06365